L-methionine biosynthesis II (plants) in Treponema bryantii NK4A124
Subsystem of Treponema_bryantii_NK4A124_[TrebryNK4A124_FD] (thh32/MiMiC2), a genome-scale metabolic model of Treponema bryantii NK4A124. It holds 20 reactions and 6 genes.

reaction | equation | compartment | EC | gene rule | PMID
rxn01735_c0: L-Cystine L-Cysteine-lyase (deaminating) | H2O + L-Cystine ⇌ Pyruvate + NH3 + Thiocysteine | cytosol | 4.4.1.1, 4.2.1.15 | scaffold00004_261144_259882 or scaffold00008_64523_63450 or scaffold00008_61038_59866 | -
rxn02246_c0: O3-Acetyl-L-serine acetate-lyase (adding hydrogen sulfide) | O-Acetyl-L-serine + H2S2O3 ⇌ H+ + Acetate + S-sulfocysteine | cytosol | 2.5.1.48 | scaffold00004_261147_259885 or scaffold00008_64523_63450 | -
rxn02302_c0: O-Acetyl-L-homoserine succinate-lyase (adding cysteine) | O-Acetyl-L-homoserine + L-Cysteine ⇌ H+ + Acetate + Cystathionine | cytosol | 2.5.1.48 | scaffold00004_261147_259885 or scaffold00008_64523_63450 | -
rxn03382_c0: O-Acetylhomoserine succinate-lyase (adding cysteine) | Selenocysteine + O-Acetylhomoserine ⇌ H+ + Acetate + Selenocystathionine | cytosol | 2.5.1.48 | scaffold00004_261147_259885 or scaffold00008_64523_63450 | -
rxn03379_c0: Selenocystathionine L-homocysteine-lyase (deaminating) | H2O + Selenocystathionine → Pyruvate + NH3 + Selenohomocysteine | cytosol | 4.4.1.13, 4.4.1.6, 4.4.1.8 | scaffold00008_61038_59866 | -
rxn16206_c0: 5-methyltetrahydropteroyltri-L-glutamate:L-selenohomocysteine Se-methyltransferase | 5-Methyltetrahydropteroyltri-L-glutamate + Selenohomocysteine ⇌ Tetrahydropteroyltri-L-glutamate + Selenomethionine | cytosol | 2.1.1.14 | scaffold00004_400_2943 or scaffold00012_89554_91122 | -
rxn03383_c0: O4-succinyl-L-homoserine:L-selenocysteine Se-(3-amino-3-carboxypropyl)transferase | Selenocysteine + O-Succinylhomoserine ⇌ H+ + Succinate + Selenocystathionine | cytosol | 2.5.1.48 | scaffold00004_261147_259885 or scaffold00008_64523_63450 | -
rxn01816_c0: O-Succinyl-L-homoserine succinate-lyase (adding cysteine) | H+ + Succinate + Cystathionine ⇌ L-Cysteine + O-Succinyl-L-homoserine | cytosol | 2.5.1.48 | scaffold00004_261147_259885 or scaffold00008_64523_63450 | -
rxn00566_c0: L-Cysteine hydrogen-sulfide-lyase (deaminating; pyruvate-forming) | H2O + L-Cysteine → H+ + Pyruvate + NH3 + H2S | cytosol | 4.4.1.1, 4.2.1.15 | scaffold00004_261144_259882 or scaffold00008_64523_63450 or scaffold00008_61038_59866 | -
rxn05957_c0: O4-succinyl-L-homoserine:hydrogen sulfide S-(3-amino-3-carboxypropyl)transferase | H2S + O-Succinyl-L-homoserine ⇌ Homocysteine + Succinate | cytosol | 2.5.1.48 | scaffold00004_261147_259885 or scaffold00008_64523_63450 | -
rxn09948_c0: O-succinylhomoserine lyase (methanethiol) | MTTL + O-Succinyl-L-homoserine ⇌ H+ + L-Methionine + Succinate | cytosol | 2.5.1.48 | scaffold00004_261147_259885 or scaffold00008_64523_63450 | -
rxn15395_c0: O-Succinyl-L-homoserine succinate-lyase (adding cysteine) | L-Cysteine + O-Succinyl-L-homoserine ⇌ H+ + Succinate + (2R)-2-azaniumyl-4-{[(2R)-2-azaniumyl-2-carboxylatoethyl]sulfanyl}butanoate | cytosol | 2.5.1.48 | scaffold00004_261147_259885 or scaffold00008_64523_63450 | -
rxn15166_c0: L-cystathionine L-homocysteine-lyase (deaminating; pyruvate-forming) | H2O + (2R)-2-azaniumyl-4-{[(2R)-2-azaniumyl-2-carboxylatoethyl]sulfanyl}butanoate → Pyruvate + NH3 + Homocysteine | cytosol | 4.4.1.13, 4.4.1.6, 4.4.1.8 | scaffold00008_61038_59866 | -
rxn03052_c0: 5-Methyltetrahydropteroyltri-L-glutamate:L-homocysteine S-methyltransferase | Homocysteine + 5-Methyltetrahydropteroyltri-L-glutamate → L-Methionine + Tetrahydropteroyltri-L-glutamate | cytosol | 2.1.1.14 | scaffold00012_89554_91122 | -
rxn00740_c0: O-Succinyl-L-homoserine succinate-lyase (deaminating; 2-oxobutanoate-forming) | H2O + O-Succinyl-L-homoserine → H+ + NH3 + 2-Oxobutyrate + Succinate | cytosol | 2.5.1.48 | scaffold00004_261147_259885 or scaffold00008_64523_63450 | -
rxn06820_c0: O-phosphorylhomoserine:selenocysteine Se-(3-amino-3-carboxypropyl)transferase | Selenocysteine + O-Phosphorylhomoserine ⇌ H+ + Phosphate + Selenocystathionine | cytosol | 2.5.1.48 | scaffold00004_261147_259885 or scaffold00008_64523_63450 | -
rxn00950_c0: Cystathionine L-homocysteine-lyase (deaminating) | H2O + Cystathionine → Pyruvate + NH3 + Homocysteine | cytosol | 4.4.1.13, 4.4.1.6, 4.4.1.8 | scaffold00008_61038_59866 | -
rxn06282_c0: S-Alkyl-L-cysteine alkylthiol-lyase (deaminating) | H+ + H2O + S-Alkyl-L-cysteine → Pyruvate + NH3 + Alkyl thiol | cytosol | 4.4.1.13, 4.4.1.6, 4.4.1.8 | scaffold00008_61038_59866 | -
rxn06404_c0: RS-CH2-CH(NH3+)COO- thiol-lyase (deaminating) | H+ + H2O + S-Aryl-L-cysteine → Pyruvate + NH3 + RSH | cytosol | 4.4.1.13, 4.4.1.6, 4.4.1.8 | scaffold00008_61038_59866 | -
rxn15500_c0: O-phosphorylhomoserine:selenocysteine Se-(3-amino-3-carboxypropyl)transferase | Selenocysteine + O-Phospho-L-homoserine → Phosphate + Selenocystathionine | cytosol | 2.5.1.48 | scaffold00004_261147_259885 or scaffold00008_64523_63450 | -

Genes: scaffold00004_261144_259882, scaffold00008_64523_63450, scaffold00008_61038_59866, scaffold00004_261147_259885, scaffold00012_89554_91122, scaffold00004_400_2943